One subsystem of AGORA2 Haemophilus influenzae 86 028NP, a genome-scale metabolic model of Haemophilus influenzae 86 028NP, version 2.01: 4 reactions and 4 genes.
Reactions are grouped by the subsystem they have in other AGORA2 strains.

1. Galactokinase, EC 2.7.1.6
   ATP + D-Galactose -> ADP + D-galactopyranose 1-phosphate + H+  (cytoplasm)
   Genes: NTHI_RS04755
   MetaNetX MNXR32659

2. Galactose-1-Phosphate Uridylyltransferase, EC 2.7.7.10, 2.7.7.64
   D-galactopyranose 1-phosphate + H+ + UTP <-> Diphosphate + UDP-D-galactose(2-)  (cytoplasm)
   Genes: NTHI_RS04760
   Rhea 14212; KEGG R00502; MetaNetX MNXR100014

3. UDPglucose 4-Epimerase, EC 5.1.3.2
   UDPglucose <-> UDP-D-galactose(2-)  (cytoplasm)
   Genes: NTHI_RS02240
   KEGG R00291; MetaNetX MNXR105057

4. UTP-Glucose-1-Phosphate Uridylyltransferase, EC 2.7.7.9
   D-Glucose 1-phosphate + H+ + UTP <-> Diphosphate + UDPglucose  (cytoplasm)
   Genes: NTHI_RS04720
   MetaNetX MNXR69105

Subsystem: Galactose metabolism